Path2Models BMID000000140891: Phosphonate and phosphinate metabolism
Organism: Akkermansia muciniphila (strain ATCC BAA-835)
3 reactions and 3 genes.
The model assigns no subsystems; reactions are grouped by the KEGG pathway of their KEGG reaction, so a group may be only a fragment of its pathway. Arrows are two-way because the pipeline did not curate directions.

1. CTP:choline-phosphate cytidylyltransferase, EC 2.7.7.15
   diphosphate(3-) + CMP-N-trimethyl-2-aminoethylphosphonate ⇌ CTP(3-) + N-Trimethyl-2-aminoethylphosphonate  (intracellular)
   Genes: Amuc_1747
   KEGG R02590

2. acetyl-CoA:demethylphosphinothricin N-acetyltransferase, EC 2.3.1.-
   H(+) + CoA + N-acetyl demethylphosphinothricin ⇌ acetyl-CoA(4-) + demethyl-phosphinothricin  (intracellular)
   Genes: Amuc_1935
   KEGG R08871

3. alpha-D-Ribose-1,2-cyclic-phosphate-5-phosphate + H2O <=> D-Ribose 1,5-bisphosphate, EC 3.1.4.55
   kegg_C20440 + H2O ⇌ alpha-D-ribose 1,5-bisphosphate  (intracellular)
   Genes: Amuc_0878
   KEGG R10205